BiGGr 511693_15: Pentose phosphate pathway
Organism: Escherichia coli BL21 (genome 511693.15)
12 reactions and 14 genes.
The model file names no subsystems; reactions are grouped by the subsystem or pathway that their identifiers have in BiGG, VMH, KEGG or MetaCyc, so a group may be only a fragment of its pathway.

1. glucose 6-phosphate dehydrogenase (G6PDH2r), EC 1.1.1.363, 1.1.1.49
   D-glucopyranose 6-phosphate(2-) + NADP(3-) ⇌ 6-O-phosphonato-D-glucono-1,5-lactone(2-) + hydron + NADPH(4-)  (cytosol)
   Genes: HBIDNICO_01804

2. 6-phosphogluconolactonase (PGL), EC 3.1.1.31
   6-O-phosphonato-D-glucono-1,5-lactone(2-) + water → 6-phosphonatooxy-D-gluconate + hydron  (cytosol)
   Genes: GAP

3. 6-phosphogluconate dehydratase (EDD), EC 4.2.1.12
   6-phosphonatooxy-D-gluconate → 2-dehydro-3-deoxy-6-phosphonato-D-gluconate(3-) + water  (cytosol)
   Genes: HBIDNICO_01803

4. 2-dehydro-3-deoxy-phosphogluconate aldolase (EDA), EC 4.1.2.14, 4.1.2.55
   2-dehydro-3-deoxy-6-phosphonato-D-gluconate(3-) → glyceraldehyde 3-phosphate(2-) + pyruvate  (cytosol)
   Genes: HBIDNICO_01802

5. transaldolase (TALA), EC 2.2.1.2
   glyceraldehyde 3-phosphate(2-) + sedoheptulose 7-phosphate(2-) ⇌ D-erythrose 4-phosphate(2-) + beta-D-fructofuranose 6-phosphate(2-)  (cytosol)
   Genes: HBIDNICO_00007 or HBIDNICO_02326

6. Sedoheptulose 1,7-bisphosphate D-glyceraldehyde-3-phosphate-lyase (FBA3), EC 4.1.2, 4.1.2.13
   sedoheptulose 1,7-bisphosphate(4-) ⇌ glycerone phosphate(2-) + D-erythrose 4-phosphate(2-)  (cytosol)
   Genes: HBIDNICO_02754

7. transketolase (TKT2), EC 2.2.1.1
   D-erythrose 4-phosphate(2-) + D-xylulose 5-phosphate(2-) ⇌ beta-D-fructofuranose 6-phosphate(2-) + glyceraldehyde 3-phosphate(2-)  (cytosol)
   Genes: HBIDNICO_02763 or HBIDNICO_02327

8. transketolase (TKT1), EC 2.2.1.1
   D-ribofuranose 5-phosphate(2-) + D-xylulose 5-phosphate(2-) ⇌ glyceraldehyde 3-phosphate(2-) + sedoheptulose 7-phosphate(2-)  (cytosol)
   Genes: HBIDNICO_02763 or HBIDNICO_02327

9. phosphofructokinase (s7p) (PFK_3), EC 2.7.1, 2.7.1.11
   ATP(4-) + sedoheptulose 7-phosphate(2-) → ADP(3-) + hydron + sedoheptulose 1,7-bisphosphate(4-)  (cytosol)
   Genes: HBIDNICO_03814

10. phosphogluconate dehydrogenase (GND), EC 1.1.1.351, 1.1.1.44
   6-phosphonatooxy-D-gluconate + NADP(3-) → carbon dioxide + NADPH(4-) + D-ribulose 5-phosphate(2-)  (cytosol)
   Genes: HBIDNICO_01918

11. ribulose 5-phosphate 3-epimerase (RPE), EC 5.1.3.1
   D-ribulose 5-phosphate(2-) ⇌ D-xylulose 5-phosphate(2-)  (cytosol)
   Genes: HBIDNICO_03233

12. ribose-5-phosphate isomerase (RPI), EC 5.3.1.6
   D-ribofuranose 5-phosphate(2-) ⇌ D-ribulose 5-phosphate(2-)  (cytosol)
   Genes: HBIDNICO_02743 or HBIDNICO_03996

Genes: HBIDNICO_03814, HBIDNICO_01802, HBIDNICO_03233, HBIDNICO_00007, HBIDNICO_02326, HBIDNICO_02763, HBIDNICO_02327, HBIDNICO_01803, HBIDNICO_01918, HBIDNICO_01804, HBIDNICO_02754, HBIDNICO_02743, HBIDNICO_03996, GAP